Cardiolipin Biosynthesis CL(i-13:0/18:0/18:0/18:2(9Z,11Z)) (SMP0240033)

Organism: Homo sapiens
Category: Metabolite Pathway / Metabolic

Reactions among these elements
1. Dihydroxyacetone phosphate + NADH => Glycerol 3-phosphate + NAD; catalysed by Glycerol-3-phosphate dehydrogenase [NAD(+)], cytoplasmic (GPD1)
2. Isotridecanoyl-CoA + Glycerol 3-phosphate => Coenzyme A + LysoPA(i-13:0/0:0); catalysed by Glycerol-3-phosphate acyltransferase (GPAM)

Proteins
Glycerol-3-phosphate dehydrogenase [NAD(+)], cytoplasmic (GPD1, P21695); 1-Acyl-sn-glycerol-3-phosphate acyltransferase epsilon (AGPAT5, Q9NUQ2); Phosphatidate cytidylyltransferase 2 (CDS2, O95674); CDP-diacylglycerol--glycerol-3-phosphate 3-phosphatidyltransferase, mitochondrial (PGS1, Q32NB8); Phosphatidylglycerophosphatase and protein-tyrosine phosphatase 1 (PTPMT1, Q8WUK0); Cardiolipin synthase (CRLS1, Q9UJA2); Glycerol-3-phosphate acyltransferase

Genes in the diagram
GPAM

Metabolites
Coenzyme A; Cytidine monophosphate; Cytidine triphosphate; Dihydroxyacetone phosphate; Glycerol 3-phosphate; Hydrogen Ion; Isotridecanoyl-CoA; LysoPA(i-13:0/0:0); NAD; NADH; PG(16:0/16:0); Phosphate; Pyrophosphate; Stearoyl-CoA; Water

Description
Cardiolipin (CL) is an important component of the inner mitochondrial membrane where it constitutes about 20% of the total lipid composition. It is essential for the optimal function of numerous enzymes that are involved in mitochondrial energy metabolism (Wikipedia). Cardiolipin biosynthesis occurs mainly in the mitochondria, but there also exists an alternative synthesis route for CDP-diacylglycerol that takes place in the endoplasmic reticulum. This second route may supplement this pathway. All membrane-localized enzymes are coloured dark green in the image. First, dihydroxyacetone phosphate (or glycerone phosphate) from glycolysis is used by the cytosolic enzyme glycerol-3-phosphate dehydrogenase [NAD(+)] to synthesize sn-glycerol 3-phosphate. Second, the mitochondrial outer membrane enzyme glycerol-3-phosphate acyltransferase esterifies an acyl-group to the sn-1 position of sn-glycerol 3-phosphate to form 1-acyl-sn-glycerol 3-phosphate (lysophosphatidic acid or LPA). Third, the enzyme 1-acyl-sn-glycerol-3-phosphate acyltransferase converts LPA into phosphatidic acid (PA or 1,2-diacyl-sn-glycerol 3-phosphate) by esterifying an acyl-group to the sn-2 position of the glycerol backbone. PA is then transferred to the inner mitochondrial membrane to continue cardiolipin synthesis. Fourth, magnesium-dependent phosphatidate cytidylyltransferase catalyzes the conversion of PA into CDP-diacylglycerol. Fifth, CDP-diacylglycerol--glycerol-3-phosphate 3-phosphatidyltransferase synthesizes phosphatidylglycerophosphate (PGP). Sixth, phosphatidylglycerophosphatase and protein-tyrosine phosphatase dephosphorylates PGP to form phosphatidylglycerol (PG). Last, cardiolipin synthase catalyzes the synthesis of cardiolipin by transferring a phosphatidyl group from a second CDP-diacylglycerol to PG. It requires a divalent metal cation cofactor.

References
PMID 16678169, PMID 21173190, PMID 22409430, PMID 18238778, PMID 24549054, PMID 7772607, PMID 14702039, PMID 17974005